AGORA2 Finegoldia magna ACS 171 V Col3: Vitamin B2 metabolism
Organism: Finegoldia magna ACS 171 V Col3
3 reactions and 2 genes.

reaction | equation | compartment | EC | gene rule | PMID
GTPDPK: GTP diphosphokinase | ATP + GTP -> AMP + Guanosine 3-diphosphate 5-triphosphate + H+ | cytosol | 2.7.6.5 | HMPREF9261_RS05735 | -
RBFK: Riboflavin Kinase | ATP + Riboflavin -> ADP + FMN + H+ | cytosol | 2.7.1.26 | 768713.4.1183_17_19.peg | -
FMNAT: FMN Adenylyltransferase | ATP + FMN + H+ -> FAD + Diphosphate | cytosol | 2.7.7.2 | 768713.4.1183_17_19.peg | -

Genes: 768713.4.1183_17_19.peg, HMPREF9261_RS05735